A KEGG organism pathway
Organism: Candidatus Bathyarchaeota archaeon BA1 (Prokaryotes > Archaea > Bathyarchaeota > unclassified Bathyarchaeota)
The steps and any description are KEGG's general ones. This genome's genes are matched to them by orthology.
Only part of this genome's gene assignments is listed here.

[Genes]
  eif6 (AOA65_2169): translation initiation factor 6 [K03264]
  rnp2 (AOA65_1509): Ribonuclease P protein component 2 [K03537; EC 3.1.26.5]
  rnp1 (AOA65_0133): Ribonuclease P protein component 1 [K03538; EC 3.1.26.5]
  rnp3 (AOA65_1510): Ribonuclease P protein component 3 [K03539; EC 3.1.26.5]
  rio1 (AOA65_1017): RIO-type serine/threonine-protein kinase Rio1 [K07178; EC 2.7.11.1]
  rio2 (AOA65_1063): RIO-type serine/threonine-protein kinase Rio2 [K07179; EC 2.7.11.1]
  AOA65_2309: H/ACA ribonucleoprotein complex subunit 3 [K11130]
  AOA65_1460: U3 small nucleolar ribonucleoprotein protein IMP4 [K14561]
  AOA65_0490: nucleolar protein 56 [K14564]
  nep1 (AOA65_2162): Ribosomal RNA small subunit methyltransferase Nep1 [K14568; EC 2.1.1.260]
  AOA65_1465: ribosome maturation protein SDO1 [K14574]
  AOA65_1933: putative kinase [K18532; EC 2.7.4.3]

This pathway is Ribosome biogenesis in eukaryotes - Candidatus Bathyarchaeota archaeon BA1.
KEGG pathway barc03008
Class: Genetic Information Processing > Translation
